Porphyrin metabolism - Leptolyngbya sp. O-77
KEGG pathway let00860
Organism: Leptolyngbya sp. O-77 (Prokaryotes > Bacteria > Cyanobacteriota > Leptolyngbya)
Genes are placed on KEGG's reference pathway by orthology. The organism may not use every step.
Class: Metabolism > Metabolism of cofactors and vitamins

## Heme biosynthesis, plants and bacteria, glutamate => heme (module M00121, complete in this genome)
(1) L-Glutamate => L-Glutamyl-tRNA(Glu). tRNA(Glu) + L-Glutamate + ATP <=> L-Glutamyl-tRNA(Glu) + Diphosphate + AMP (R05578, EC 6.1.1.17). Catalysed by glutamyl-tRNA synthetase: gltX2 (O77CONTIG1_02239), gltX (O77CONTIG1_03991).
(2) L-Glutamyl-tRNA(Glu) => (S)-4-Amino-5-oxopentanoate. L-Glutamyl-tRNA(Glu) + NADPH + H+ <=> (S)-4-Amino-5-oxopentanoate + tRNA(Glu) + NADP+ (R04109, EC 1.2.1.70). Catalysed by glutamyl-tRNA reductase: hemA (O77CONTIG1_02024).
(3) (S)-4-Amino-5-oxopentanoate => 5-Aminolevulinate. 5-Aminolevulinate <=> (S)-4-Amino-5-oxopentanoate (R02272, EC 5.4.3.8). Catalysed by glutamate-1-semialdehyde 2,1-aminomutase: hemL (O77CONTIG1_00292).
(4) 5-Aminolevulinate => Porphobilinogen. 2 5-Aminolevulinate <=> Porphobilinogen + 2 H2O (R00036, EC 4.2.1.24). Catalysed by porphobilinogen synthase: hemB (O77CONTIG1_00832).
(5) Porphobilinogen => Hydroxymethylbilane. 4 Porphobilinogen + H2O <=> Hydroxymethylbilane + 4 Ammonia (R00084, EC 2.5.1.61). Catalysed by hydroxymethylbilane synthase: hemC (O77CONTIG1_00633).
(6) Hydroxymethylbilane => Uroporphyrinogen III. Hydroxymethylbilane <=> Uroporphyrinogen III + H2O (R03165, EC 4.2.1.75). Catalysed by uroporphyrinogen III methyltransferase / synthase: nasF_1 (O77CONTIG1_00258).
(7) Uroporphyrinogen III => Coproporphyrinogen III. Uroporphyrinogen III <=> Coproporphyrinogen III + 4 CO2 (R03197, EC 4.1.1.37). Catalysed by uroporphyrinogen decarboxylase: hemE (O77CONTIG1_04189).
(8) Coproporphyrinogen III => Protoporphyrinogen IX. Coproporphyrinogen III + Oxygen <=> Protoporphyrinogen IX + 2 CO2 + 2 H2O (R03220, EC 1.3.3.3). Catalysed by coproporphyrinogen III oxidase: hemF (O77CONTIG1_01579).
(9) Protoporphyrinogen IX => Protoporphyrin. Reaction R03222 or R09489 or R12605. No gene is listed for this step.
(10) Protoporphyrin => Heme. Protoporphyrin + Fe2+ <=> Heme + 2 H+ (R00310, EC 4.98.1.1). Catalysed by protoporphyrin/coproporphyrin ferrochelatase: O77CONTIG1_00536, hemH (O77CONTIG1_01663).

## Cobalamin biosynthesis, anaerobic, uroporphyrinogen III => sirohydrochlorin => cobyrinate a,c-diamide (module M00924, partly present)
(1) Uroporphyrinogen III => Precorrin 2. 2 S-Adenosyl-L-methionine + Uroporphyrinogen III <=> 2 S-Adenosyl-L-homocysteine + Precorrin 2 (R03194, EC 2.1.1.107). Catalysed by uroporphyrin-III C-methyltransferase: nasF_2 (O77CONTIG1_01609); uroporphyrinogen III methyltransferase / synthase: nasF_1.
(2) Precorrin 2 => Sirohydrochlorin. Reaction R03947. No gene is listed for this step.
(3) Sirohydrochlorin => Cobalt-sirohydrochlorin. Sirohydrochlorin + Cobalt ion <=> Cobalt-sirohydrochlorin + 2 H+ (R05807, EC 4.99.1.3). Catalysed by sirohydrochlorin cobaltochelatase: cbiX_1 (O77CONTIG1_03670), cbiX_2 (O77CONTIG1_04169).
(4) Cobalt-sirohydrochlorin => Cobalt-factor III. Cobalt-sirohydrochlorin + S-Adenosyl-L-methionine <=> Cobalt-factor III + S-Adenosyl-L-homocysteine (R05808, EC 2.1.1.151). Catalysed by precorrin-2/cobalt-factor-2 C20-methyltransferase: cbiL (O77CONTIG1_00720).
(5) Cobalt-factor III => Cobalt-precorrin 4. S-Adenosyl-L-methionine + Cobalt-factor III + Reduced acceptor <=> S-Adenosyl-L-homocysteine + Cobalt-precorrin 4 + Acceptor (R11580, EC 2.1.1.272). Catalysed by cobalt-precorrin 5A hydrolase / cobalt-factor III methyltransferase / precorrin-3B C17-methyltransferase: cbiH (O77CONTIG1_00345).
(6) Cobalt-precorrin 4 => Cobalt-precorrin 5A. Cobalt-precorrin 4 + S-Adenosyl-L-methionine <=> Cobalt-precorrin 5A + S-Adenosyl-L-homocysteine (R05810, EC 2.1.1.271). Catalysed by precorrin-4/cobalt-precorrin-4 C11-methyltransferase: cbiF_2 (O77CONTIG1_04802).
(7) Cobalt-precorrin 5A => Cobalt-precorrin 5B. Cobalt-precorrin 5A + H2O <=> Cobalt-precorrin 5B + Acetaldehyde (R07772, EC 3.7.1.12). Catalysed by cobalt-precorrin 5A hydrolase / cobalt-factor III methyltransferase / precorrin-3B C17-methyltransferase: cbiH.
(8) Cobalt-precorrin 5B => Cobalt-precorrin 6. Cobalt-precorrin 5B + S-Adenosyl-L-methionine <=> Cobalt-precorrin 6 + S-Adenosyl-L-homocysteine (R07773, EC 2.1.1.195). Catalysed by cobalt-precorrin-5B (C1)-methyltransferase: O77CONTIG1_02698.
(9) Cobalt-precorrin 6 => Cobalt-dihydro-precorrin 6. Cobalt-precorrin 6 + NADH + H+ <=> Cobalt-dihydro-precorrin 6 + NAD+ (R05812, EC 1.3.1.106). Catalysed by precorrin-6A/cobalt-precorrin-6A reductase: O77CONTIG1_03756.
(10) Cobalt-dihydro-precorrin 6 => Cobalt-precorrin 7. Cobalt-dihydro-precorrin 6 + S-Adenosyl-L-methionine <=> Cobalt-precorrin 7 + S-Adenosyl-L-homocysteine + CO2 (R07774, EC 2.1.1.196). Catalysed by precorrin-6B C5,15-methyltransferase / cobalt-precorrin-6B C5,C15-methyltransferase: cobL (O77CONTIG1_02533); cobalt-precorrin-6B (C15)-methyltransferase: cbiT (O77CONTIG1_00280).
(11) Cobalt-precorrin 7 => Cobalt-precorrin 8. Cobalt-precorrin 7 + S-Adenosyl-L-methionine <=> Cobalt-precorrin 8 + S-Adenosyl-L-homocysteine (R07775, EC 2.1.1.289). Catalysed by precorrin-6B C5,15-methyltransferase / cobalt-precorrin-6B C5,C15-methyltransferase: cobL.
(12) Cobalt-precorrin 8 <=> Cobyrinate (R05814, EC 5.4.99.60). Catalysed by precorrin-8X/cobalt-precorrin-8 methylmutase: cobH (O77CONTIG1_02838), cbiC (O77CONTIG1_03230).
(13) Cobyrinate => Cob(II)yrinate a,c diamide. Cobyrinate + 2 L-Glutamine + 2 ATP + 2 H2O <=> Cob(II)yrinate a,c diamide + 2 L-Glutamate + 2 ADP + 2 Orthophosphate (R05815, EC 6.3.5.11). Catalysed by cobyrinic acid a,c-diamide synthase: cobB (O77CONTIG1_01369).

## Cobalamin biosynthesis, aerobic, uroporphyrinogen III => precorrin 2 => cobyrinate a,c-diamide (module M00925, partly present)
(1) Uroporphyrinogen III => Precorrin 2. Reaction R03194 (nasF_2, nasF_1), as in step 1 of module M00924.
(2) Precorrin 2 => Precorrin 3A. S-Adenosyl-L-methionine + Precorrin 2 <=> S-Adenosyl-L-homocysteine + Precorrin 3A + H+ (R03948, EC 2.1.1.130). Catalysed by precorrin-2/cobalt-factor-2 C20-methyltransferase: cbiL.
(3) Precorrin 3A => Precorrin 3B. Reaction R05217. No gene is listed for this step.
(4) Precorrin 3B => Precorrin 4. S-Adenosyl-L-methionine + Precorrin 3B <=> S-Adenosyl-L-homocysteine + Precorrin 4 (R05180, EC 2.1.1.131). Catalysed by cobalt-precorrin 5A hydrolase / cobalt-factor III methyltransferase / precorrin-3B C17-methyltransferase: cbiH.
(5) Precorrin 4 => Precorrin 5. S-Adenosyl-L-methionine + Precorrin 4 <=> S-Adenosyl-L-homocysteine + Precorrin 5 (R05181, EC 2.1.1.133). Catalysed by precorrin-4/cobalt-precorrin-4 C11-methyltransferase: cbiF_2.
(6) Precorrin 5 => Precorrin 6X. Reaction R05219. No gene is listed for this step.
(7) Precorrin 6X => Precorrin 6Y. Precorrin 6Y + NADP+ <=> Precorrin 6X + NADPH + H+ (R05150, EC 1.3.1.54). Catalysed by precorrin-6A/cobalt-precorrin-6A reductase: O77CONTIG1_03756.
(8) Precorrin 6Y => Precorrin 8X. 2 S-Adenosyl-L-methionine + Precorrin 6Y <=> 2 S-Adenosyl-L-homocysteine + Precorrin 8X + CO2 (R05149, EC 2.1.1.132). Catalysed by precorrin-6B C5,15-methyltransferase / cobalt-precorrin-6B C5,C15-methyltransferase: cobL.
(9) Precorrin 8X <=> Hydrogenobyrinate (R05177, EC 5.4.99.61). Catalysed by precorrin-8X/cobalt-precorrin-8 methylmutase: cobH, cbiC.
(10) Hydrogenobyrinate => Hydrogenobyrinate a,c diamide. Hydrogenobyrinate + 2 L-Glutamine + 2 ATP + 2 H2O <=> Hydrogenobyrinate a,c diamide + 2 Orthophosphate + 2 L-Glutamate + 2 ADP (R05224, EC 6.3.5.9). Catalysed by cobyrinic acid a,c-diamide synthase: cobB.
(11) Hydrogenobyrinate a,c diamide => Cob(II)yrinate a,c diamide. Hydrogenobyrinate a,c diamide + Cobalt ion + ATP + H2O <=> Cob(II)yrinate a,c diamide + Orthophosphate + ADP + H+ (R05227, EC 6.6.1.2). Catalysed by cobaltochelatase CobN: cobN_1 (O77CONTIG1_00807), cobN_3 (O77CONTIG1_00809).

## Cobalamin biosynthesis, cobyrinate a,c-diamide => cobalamin (module M00122, partly present)
(1) Cob(II)yrinate a,c diamide => Adenosyl cobyrinate a,c diamide. 2 ATP + 2 Cob(II)yrinate a,c diamide + [Reduced NADPH---hemoprotein reductase] <=> 2 Triphosphate + 2 Adenosyl cobyrinate a,c diamide + [Oxidized NADPH---hemoprotein reductase] (R12184, EC 2.5.1.17). Catalysed by cob(I)alamin adenosyltransferase: btuR_1 (O77CONTIG1_00649); cob(I)alamin adenosyltransferase: btuR_2 (O77CONTIG1_02655), cobO (O77CONTIG1_03540).
(2) Adenosyl cobyrinate a,c diamide => Adenosyl cobyrinate hexaamide. Adenosyl cobyrinate a,c diamide + 4 L-Glutamine + 4 ATP + 4 H2O <=> Adenosyl cobyrinate hexaamide + 4 L-Glutamate + 4 Orthophosphate + 4 ADP (R05225, EC 6.3.5.10). Catalysed by adenosylcobyric acid synthase: cobQ (O77CONTIG1_01655).
(3) Adenosyl cobyrinate hexaamide => Adenosyl cobinamide. ATP + Adenosyl cobyrinate hexaamide + (R)-1-Aminopropan-2-ol <=> ADP + Orthophosphate + Adenosyl cobinamide (R07302, EC 6.3.1.10). Catalysed by adenosylcobinamide-phosphate synthase: O77CONTIG1_02636.
(4) Adenosyl cobinamide => Adenosyl cobinamide phosphate. Adenosyl cobinamide + ATP <=> Adenosyl cobinamide phosphate + ADP (R05221, EC 2.7.1.156). Catalysed by adenosylcobinamide kinase / adenosylcobinamide-phosphate guanylyltransferase: cobP (O77CONTIG1_02591). Alternatively: Adenosyl cobinamide + GTP <=> Adenosyl cobinamide phosphate + GDP (R06558, EC 2.7.1.156). Catalysed by adenosylcobinamide kinase / adenosylcobinamide-phosphate guanylyltransferase: cobP.
* Alternative to steps 3-4: Adenosyl cobyrinate hexaamide => Adenosyl cobinamide phosphate. Adenosyl cobyrinate hexaamide + D-1-Aminopropan-2-ol O-phosphate + ATP <=> Adenosyl cobinamide phosphate + ADP + Orthophosphate (R06529, EC 6.3.1.10). Catalysed by adenosylcobinamide-phosphate synthase: O77CONTIG1_02636.
(5) Adenosyl cobinamide phosphate => Adenosine-GDP-cobinamide. Adenosyl cobinamide phosphate + GTP <=> Adenosine-GDP-cobinamide + Diphosphate (R05222, EC 2.7.7.62). Catalysed by adenosylcobinamide kinase / adenosylcobinamide-phosphate guanylyltransferase: cobP.
(6) New starting compound: Dimethylbenzimidazole => N1-(5-Phospho-alpha-D-ribosyl)-5,6-dimethylbenzimidazole. Reaction R04148. No gene is listed for this step.
(7) N1-(5-Phospho-alpha-D-ribosyl)-5,6-dimethylbenzimidazole => alpha-Ribazole. Reaction R04594. No gene is listed for this step.
(8) Adenosine-GDP-cobinamide + alpha-Ribazole => Cobamide coenzyme. Cobamide coenzyme + GMP <=> Adenosine-GDP-cobinamide + alpha-Ribazole (R05223, EC 2.7.8.26). Catalysed by adenosylcobinamide-GDP ribazoletransferase: cobS (O77CONTIG1_04526).

## Further reactions
* Coproporphyrin III => Fe-coproporphyrin III. Fe-coproporphyrin III + 2 H+ <=> Coproporphyrin III + Fe2+ (R11329, EC 4.99.1.9). Catalysed by protoporphyrin/coproporphyrin ferrochelatase: O77CONTIG1_00536, hemH.
* Cob(I)yrinate a,c diamide => Adenosyl cobyrinate a,c diamide. Cob(I)yrinate a,c diamide + ATP <=> Adenosyl cobyrinate a,c diamide + Triphosphate (R05220, EC 2.5.1.17). Catalysed by cob(I)alamin adenosyltransferase: btuR_1; cob(I)alamin adenosyltransferase: btuR_2, cobO.
* Uroporphyrinogen I => Coproporphyrinogen I. Uroporphyrinogen I <=> Coproporphyrinogen I + 4 CO2 (R04972, EC 4.1.1.37). Catalysed by uroporphyrinogen decarboxylase: hemE.
* Protoporphyrin => Magnesium protoporphyrin. ATP + Protoporphyrin + Magnesium cation + H2O <=> ADP + Orthophosphate + Magnesium protoporphyrin + 2 H+ (R03877, EC 6.6.1.1). Catalysed by magnesium chelatase subunit H: cobN_4 (O77CONTIG1_02550); magnesium chelatase subunit D: bchI_2 (O77CONTIG1_03464); magnesium chelatase subunit I: bchI_1 (O77CONTIG1_02693).
* Magnesium protoporphyrin => Magnesium protoporphyrin monomethyl ester. S-Adenosyl-L-methionine + Magnesium protoporphyrin <=> S-Adenosyl-L-homocysteine + Magnesium protoporphyrin monomethyl ester (R04237, EC 2.1.1.11). Catalysed by magnesium-protoporphyrin O-methyltransferase: bchM (O77CONTIG1_01002).
* Magnesium protoporphyrin monomethyl ester => 13(1)-Hydroxy-magnesium-protoporphyrin IX 13-monomethyl ester. Magnesium protoporphyrin monomethyl ester + NADPH + H+ + Oxygen <=> 13(1)-Hydroxy-magnesium-protoporphyrin IX 13-monomethyl ester + NADP+ + H2O (R06265, EC 1.14.13.81). Catalysed by magnesium-protoporphyrin IX monomethyl ester (oxidative) cyclase: O77CONTIG1_03690.
* 13(1)-Hydroxy-magnesium-protoporphyrin IX 13-monomethyl ester => 13(1)-Oxo-magnesium-protoporphyrin IX 13-monomethyl ester. 13(1)-Hydroxy-magnesium-protoporphyrin IX 13-monomethyl ester + NADPH + H+ + Oxygen <=> 13(1)-Oxo-magnesium-protoporphyrin IX 13-monomethyl ester + NADP+ + 2 H2O (R06266, EC 1.14.13.81). Catalysed by magnesium-protoporphyrin IX monomethyl ester (oxidative) cyclase: O77CONTIG1_03690.
* 13(1)-Oxo-magnesium-protoporphyrin IX 13-monomethyl ester => Divinylprotochlorophyllide. 13(1)-Oxo-magnesium-protoporphyrin IX 13-monomethyl ester + NADPH + H+ + Oxygen <=> Divinylprotochlorophyllide + NADP+ + 2 H2O (R06267, EC 1.14.13.81). Catalysed by magnesium-protoporphyrin IX monomethyl ester (oxidative) cyclase: O77CONTIG1_03690.
* Protochlorophyllide => Chlorophyllide. Chlorophyllide + NADP+ <=> Protochlorophyllide + NADPH + H+ (R03845, EC 1.3.1.33). Catalysed by protochlorophyllide reductase: O77CONTIG1_01150.
* Chlorophyllide => Chlorophyll a. Chlorophyllide + Phytyl diphosphate <=> Chlorophyll a + Diphosphate (R06284, EC 2.5.1.62). Catalysed by chlorophyll/bacteriochlorophyll a synthase: O77CONTIG1_00319.
* Bacteriochlorophyllide b => Geranylgeranyl bacteriochlorophyllide b. Bacteriochlorophyllide b + Geranylgeranyl diphosphate <=> Geranylgeranyl bacteriochlorophyllide b + Diphosphate (R11517, EC 2.5.1.133). Catalysed by chlorophyll/bacteriochlorophyll a synthase: O77CONTIG1_00319.
* Geranylgeranyl bacteriochlorophyllide b => Bacteriochlorophyll b. Geranylgeranyl bacteriochlorophyllide b + 3 NADPH + 3 H+ <=> Bacteriochlorophyll b + 3 NADP+ (R11518, EC 1.3.1.111). Catalysed by geranylgeranyl diphosphate/geranylgeranyl-bacteriochlorophyllide a reductase: O77CONTIG1_04651.
* Bacteriochlorophyllide a => Geranylgeranyl bacteriochlorophyllide a. Geranylgeranyl diphosphate + Bacteriochlorophyllide a <=> Geranylgeranyl bacteriochlorophyllide a + Diphosphate (R11514, EC 2.5.1.133). Catalysed by chlorophyll/bacteriochlorophyll a synthase: O77CONTIG1_00319.
* Geranylgeranyl bacteriochlorophyllide a => Bacteriochlorophyll a. Bacteriochlorophyll a + 3 NADP+ <=> Geranylgeranyl bacteriochlorophyllide a + 3 NADPH + 3 H+ (R11226, EC 1.3.1.111). Catalysed by geranylgeranyl diphosphate/geranylgeranyl-bacteriochlorophyllide a reductase: O77CONTIG1_04651.
* Chlorophyllide b => Chlorophyll b. Chlorophyllide b + Phytyl diphosphate <=> Chlorophyll b + Diphosphate (R09067, EC 2.5.1.62). Catalysed by chlorophyll/bacteriochlorophyll a synthase: O77CONTIG1_00319.
* Protochlorophyllide => Chlorophyllide. Chlorophyllide + Oxidized ferredoxin + 2 ADP + 2 Orthophosphate <=> Protochlorophyllide + Reduced ferredoxin + 2 ATP + 2 H2O (R06282, EC 1.3.7.7). Catalysed by light-independent protochlorophyllide reductase subunit L: chlL (O77CONTIG1_02635); light-independent protochlorophyllide reductase subunit N: chlN (O77CONTIG1_02633); light-independent protochlorophyllide reductase subunit B: chlB_1 (O77CONTIG1_01124).
* Divinylprotochlorophyllide => Divinyl chlorophyllide a. Divinyl chlorophyllide a + NADP+ <=> Divinylprotochlorophyllide + NADPH + H+ (R06286, EC 1.3.1.33). Catalysed by protochlorophyllide reductase: O77CONTIG1_01150.
* Divinylprotochlorophyllide => Protochlorophyllide. Protochlorophyllide + 2 Oxidized ferredoxin <=> Divinylprotochlorophyllide + 2 Reduced ferredoxin + 2 H+ (R11519, EC 1.3.7.13). Catalysed by 3,8-divinyl protochlorophyllide a 8-vinyl-reductase (ferredoxin): O77CONTIG1_04225.
* Biliverdin => Bilirubin. Bilirubin + NAD+ <=> Biliverdin + NADH + H+ (R02391, EC 1.3.1.24). Catalysed by biliverdin reductase: ydgJ (O77CONTIG1_00600).
* Biliverdin => Bilirubin. Bilirubin + NADP+ <=> Biliverdin + NADPH + H+ (R02393, EC 1.3.1.24). Catalysed by biliverdin reductase: ydgJ.
* Biliverdin => (3Z)-Phycocyanobilin. Biliverdin + 4 Reduced ferredoxin <=> (3Z)-Phycocyanobilin + 4 Oxidized ferredoxin (R05817, EC 1.3.7.5). Catalysed by phycocyanobilin:ferredoxin oxidoreductase: pcyA (O77CONTIG1_02243).
* Heme => Heme O. Heme + H2O + trans,trans-Farnesyl diphosphate <=> Heme O + Diphosphate (R07411, EC 2.5.1.141). Catalysed by heme o synthase: ctaB (O77CONTIG1_03687).
* Heme O => Heme A. Heme O + H2O + 2 Acceptor <=> Heme A + 2 Reduced acceptor (R07412, EC 1.17.99.9). Catalysed by heme a synthase: ctaA (O77CONTIG1_03688).
* Heme => Biliverdin + Fe2+. Heme + 6 Reduced ferredoxin + 3 Oxygen + 6 H+ <=> Biliverdin + Fe2+ + CO + 6 Oxidized ferredoxin + 3 H2O (R11579, EC 1.14.15.20). Catalysed by heme oxygenase (biliverdin-producing, ferredoxin): pbsA1 (O77CONTIG1_01000).
* Cob(I)alamin => Cobamide coenzyme. ATP + Cob(I)alamin <=> Triphosphate + Cobamide coenzyme (R01492, EC 2.5.1.17). Catalysed by cob(I)alamin adenosyltransferase: btuR_1; cob(I)alamin adenosyltransferase: btuR_2, cobO.
* Cobinamide => Adenosyl cobinamide. ATP + Cobinamide <=> Triphosphate + Adenosyl cobinamide (R07268, EC 2.5.1.17). Catalysed by cob(I)alamin adenosyltransferase: btuR_1; cob(I)alamin adenosyltransferase: btuR_2, cobO.

## Other genes on the map
* O77CONTIG1_03457: Copper resistance protein
* [EC:6.6.1.1]

## Modules complete in this genome
* Heme biosynthesis, plants and bacteria, glutamate => heme (M00121)
